One subsystem of output_orthofinder_from_sf301 (PaulineGHG/aucomana), a genome-scale metabolic model of an organism or community that the file does not name: 9 reactions and 16 genes.

reaction | equation | compartment | EC | gene rule | PMID
aconitate hydrase B | citrate ⇌ cis-aconitate + H2O | cytosol | - | (EcHS_A0122) or (EcHS_A1387) | -
cis-aconitate hydratase | cis-aconitate + H2O ⇌ D-threo-isocitrate | cytosol | - | (EcHS_A0122) or (EcHS_A1387) | -
isocitrate dehydrogenase | D-threo-isocitrate + NADP+ ⇌ 2-oxoglutarate + CO2 + NADPH | cytosol | - | EcHS_A1256 | -
fumarase B, fumarate hydratase Class I | (S)-malate ⇌ H2O + fumarate | cytosol | - | (EcHS_A1687) or (EcHS_A1686) or (EcHS_A4363) | -
fumarate reductase, anaerobic | a menaquinol + fumarate ⇌ a menaquinone + succinate | cytosol | - | (EcHS_A4396) or (EcHS_A4398) or (EcHS_A4397) or (EcHS_A4395) | -
succinyl-CoA synthetase | succinate + coenzyme A + ATP ⇌ succinyl-CoA + ADP + phosphate | cytosol | - | (EcHS_A0776) or (EcHS_A0775) | -
malate dehydrogenase | (S)-malate + NAD+ ⇌ oxaloacetate + NADH + H+ | cytosol | - | (EcHS_A3425) or (EcHS_A1564) | -
phosphoenolpyruvate synthase | H2O + ATP + pyruvate ⇌ 2 H+ + phosphate + phosphoenolpyruvate + AMP | cytosol | - | EcHS_A1781 | -
phosphoenolpyruvate carboxylase | phosphoenolpyruvate + hydrogencarbonate → phosphate + oxaloacetate | cytosol | - | EcHS_A4190 | -

Subsystem: reductive TCA cycle I